Cardiolipin Biosynthesis CL(22:5(4Z,7Z,10Z,13Z,16Z)/16:0/22:5(4Z,7Z,10Z,13Z,16Z)/18:1(9Z)) (SMP0095296, PW096317)

Organism: Rattus norvegicus
Category: Metabolic

Summary
Cardiolipin (CL) is an important component of the inner mitochondrial membrane where it constitutes about 20% of the total lipid composition. It is essential for the optimal function of numerous enzymes that are involved in mitochondrial energy metabolism (Wikipedia). Cardiolipin biosynthesis occurs mainly in the mitochondria, but there also exists an alternative synthesis route for CDP-diacylglycerol that takes place in the endoplasmic reticulum. This second route may supplement this pathway. All membrane-localized enzymes are coloured dark green in the image. First, dihydroxyacetone phosphate (or glycerone phosphate) from glycolysis is used by the cytosolic enzyme glycerol-3-phosphate dehydrogenase [NAD(+)] to synthesize sn-glycerol 3-phosphate. Second, the mitochondrial outer membrane enzyme glycerol-3-phosphate acyltransferase esterifies an acyl-group to the sn-1 position of sn-glycerol 3-phosphate to form 1-acyl-sn-glycerol 3-phosphate (lysophosphatidic acid or LPA). Third, the enzyme 1-acyl-sn-glycerol-3-phosphate acyltransferase converts LPA into phosphatidic acid (PA or 1,2-diacyl-sn-glycerol 3-phosphate) by esterifying an acyl-group to the sn-2 position of the glycerol backbone. PA is then transferred to the inner mitochondrial membrane to continue cardiolipin synthesis. Fourth, magnesium-dependent phosphatidate cytidylyltransferase catalyzes the conversion of PA into CDP-diacylglycerol. Fifth, CDP-diacylglycerol--glycerol-3-phosphate 3-phosphatidyltransferase synthesizes phosphatidylglycerophosphate (PGP). Sixth, phosphatidylglycerophosphatase and protein-tyrosine phosphatase dephosphorylates PGP to form phosphatidylglycerol (PG). Last, cardiolipin synthase catalyzes the synthesis of cardiolipin by transferring a phosphatidyl group from a second CDP-diacylglycerol to PG. It requires a divalent metal cation cofactor.

Proteins
Phosphatidate cytidylyltransferase (Cds2, G3V8W2); Phosphatidylglycerophosphatase and protein-tyrosine phosphatase 1 (Ptpmt1, G3V7B6); CDP-diacylglycerol--glycerol-3-phosphate 3-phosphatidyltransferase (Pgs1, D4A5W8); Cardiolipin synthase (CMP-forming) (Crls1, Q5U2V5); Glycerol-3-phosphate dehydrogenase [NAD(+)] (Gpd1l, D3ZAP9); Glycerol-3-phosphate acyltransferase 2, mitochondrial (Gpat2, D3ZI76); 1-acylglycerol-3-phosphate O-acyltransferase 1

Metabolites
CDP-DG(22:5(4Z,7Z,10Z,13Z,16Z)/16:0); CDP-DG(22:5(4Z,7Z,10Z,13Z,16Z)/18:1(9Z)); CL(22:5(4Z,7Z,10Z,13Z,16Z)/16:0/22:5(4Z,7Z,10Z,13Z,16Z)/18:1(9Z)); Coenzyme A; Cytidine monophosphate; Cytidine triphosphate; Dihydroxyacetone phosphate; Glycerol 3-phosphate; Hydrogen Ion; LPA(22:5(4Z,7Z,10Z,13Z,16Z)/0:0); NAD; NADH; Osbondoyl-CoA; PA(22:5(4Z,7Z,10Z,13Z,16Z)/16:0); PG(22:5(4Z,7Z,10Z,13Z,16Z)/16:0); PGP(22:5(4Z,7Z,10Z,13Z,16Z)/16:0); Palmityl-CoA; Phosphate; Pyrophosphate; Water

Steps
1. NADH + Dihydroxyacetone phosphate + Hydrogen Ion => NAD + Glycerol 3-phosphate; enzyme: Glycerol-3-phosphate dehydrogenase [NAD(+)], cytoplasmic (Gpd1l)
2. Osbondoyl-CoA + Glycerol 3-phosphate => Coenzyme A + LPA(22:5(4Z,7Z,10Z,13Z,16Z)/0:0); enzyme: Glycerol-3-phosphate acyltransferase 2, mitochondrial (Gpat2)
3. Palmityl-CoA + LPA(22:5(4Z,7Z,10Z,13Z,16Z)/0:0) => Coenzyme A + PA(22:5(4Z,7Z,10Z,13Z,16Z)/16:0); enzyme: 1-acylglycerol-3-phosphate O-acyltransferase 1
4. Transport: PA(22:5(4Z,7Z,10Z,13Z,16Z)/16:0) [Mitochondrial Outer Membrane] => PA(22:5(4Z,7Z,10Z,13Z,16Z)/16:0) [Mitochondrial Inner Membrane]
5. Cytidine triphosphate + PA(22:5(4Z,7Z,10Z,13Z,16Z)/16:0) => Pyrophosphate + CDP-DG(22:5(4Z,7Z,10Z,13Z,16Z)/16:0); enzyme: Phosphatidate cytidylyltransferase (Cds2); EC 2.7.7.41
6. Glycerol 3-phosphate + CDP-DG(22:5(4Z,7Z,10Z,13Z,16Z)/16:0) => Cytidine monophosphate + PGP(22:5(4Z,7Z,10Z,13Z,16Z)/16:0); enzyme: CDP-diacylglycerol--glycerol-3-phosphate 3-phosphatidyltransferase (Pgs1); EC 2.7.8.5
7. Water + PGP(22:5(4Z,7Z,10Z,13Z,16Z)/16:0) => PG(22:5(4Z,7Z,10Z,13Z,16Z)/16:0) + Phosphate; enzyme: Phosphatidylglycerophosphatase and protein-tyrosine phosphatase 1 (Ptpmt1)
8. PG(22:5(4Z,7Z,10Z,13Z,16Z)/16:0) + CDP-DG(22:5(4Z,7Z,10Z,13Z,16Z)/18:1(9Z)) => Cytidine monophosphate + CL(22:5(4Z,7Z,10Z,13Z,16Z)/16:0/22:5(4Z,7Z,10Z,13Z,16Z)/18:1(9Z)); enzyme: Cardiolipin synthase (CMP-forming) (Crls1)

Linked pathways
Glycolysis via Dihydroxyacetone phosphate